Fructose and mannose metabolism in Simkania negevensis (strain ATCC VR-1471 / Z)
Subsystem of Path2Models BMID000000141957, a genome-scale metabolic model of Simkania negevensis (strain ATCC VR-1471 / Z). It holds 10 reactions and 12 genes.
The model assigns no subsystems; reactions are grouped by the KEGG pathway of their KEGG reaction, so a group may be only a fragment of its pathway. Arrows are two-way because the pipeline did not curate directions.

reaction | equation | compartment | EC | gene rule | PMID
MNXR2184_i: D-fructose-1,6-bisphosphate D-glyceraldehyde-3-phosphate-lyase (glycerone-phosphate-forming) | D-fructofuranose 1,6-bisphosphate(4-) <-> D-glyceraldehyde 3-phosphate + glycerone phosphate | intracellular | 4.1.2.13 | SNE_A11650 or MetaCyc_GHY3_1187_MONOMER | -
MNXR5115_i: D-glyceraldehyde-3-phosphate aldose-ketose-isomerase | glycerone phosphate <-> D-glyceraldehyde 3-phosphate | intracellular | 5.3.1.1 | SNE_A08910 or MetaCyc_GHY3_913_MONOMER | -
MNXR2185_i: D-Fructose 1-phosphate D-glyceraldehyde-3-phosphate-lyase | D-glyceraldehyde + glycerone phosphate <-> D-fructofuranose 1-phosphate(2-) | intracellular | 4.1.2.13 | SNE_A11650 or MetaCyc_GHY3_1187_MONOMER | -
MNXR39690_i: diphosphate:D-fructose-6-phosphate 1-phosphotransferase | H(+) + D-fructofuranose 1,6-bisphosphate(4-) + phosphate <-> diphosphate(3-) + beta-D-fructofuranose 6-phosphate(2-) | intracellular | 2.7.1.90 | SNE_A09660 or MetaCyc_GHY3_988_MONOMER | -
MNXR35641_i: D-mannose-6-phosphate aldose-ketose-isomerase | beta-D-fructofuranose 6-phosphate(2-) <-> D-mannopyranose 6-phosphate(2-) | intracellular | 5.3.1.8 | SNE_A22300 or MetaCyc_GHY3_2271_MONOMER | -
MNXR4351_i: D-mannose 6-phosphate 1,6-phosphomutase | alpha-D-mannose 1-phosphate(2-) <-> D-mannopyranose 6-phosphate(2-) | intracellular | 5.4.2.8 | MetaCyc_GHY3_591_MONOMER | -
MNXR39694_i: ATP:D-fructose-6-phosphate 1-phosphotransferase | H(+) + D-fructofuranose 1,6-bisphosphate(4-) + ADP <-> ATP + beta-D-fructofuranose 6-phosphate(2-) | intracellular | 2.7.1.11 | MetaCyc_GHY3_988_MONOMER | -
MNXR39683_i: D-Fructose-1,6-bisphosphate 1-phosphohydrolase | H2O + D-fructofuranose 1,6-bisphosphate(4-) <-> beta-D-fructofuranose 6-phosphate(2-) + phosphate | intracellular | 3.1.3.11 | - | -
MNXR3412_i: GTP:alpha-D-mannose-1-phosphate guanylyltransferase | H(+) + GTP + alpha-D-mannose 1-phosphate(2-) <-> diphosphate(3-) + GDP-alpha-D-mannose | intracellular | 2.7.7.13 | SNE_A01480 or MetaCyc_GHY3_150_MONOMER or MetaCyc_GHY3_1707_MONOMER | -
MNXR55693_i: GDP:D-mannose-1-phosphate guanylyltransferase | H(+) + GDP-alpha-D-mannose + phosphate <-> H(+) + GDP(2-) + alpha-D-mannose 1-phosphate(2-) | intracellular | 2.7.7.22 | SNE_A01480 | -

Genes: SNE_A11650, MetaCyc_GHY3_1187_MONOMER, SNE_A08910, MetaCyc_GHY3_913_MONOMER, SNE_A22300, MetaCyc_GHY3_2271_MONOMER, SNE_A01480, MetaCyc_GHY3_150_MONOMER, MetaCyc_GHY3_1707_MONOMER, SNE_A09660, MetaCyc_GHY3_988_MONOMER, MetaCyc_GHY3_591_MONOMER